Histidine metabolism in Rhodotorula toruloides NP11
Subsystem of Genome-scale metabolic model of Rhodotorula toruloides (SysBioChalmers/MESBcourse), a genome-scale metabolic model of Rhodotorula toruloides NP11. It holds 20 reactions and 14 genes.

1. aldehyde dehydrogenase (3-aminopropanal, NAD) (r_0172), EC 1.2.1.3
   3-aminopropanal + H2O + NAD → beta-alanine + 2 H+ + NADH  (cytoplasm)
   Genes: RHTO0S_21e01882g or RHTO_04310 or RHTO_04425 or RHTO_05680 or RHTO_05838
   Rhea 30695; KEGG R00904; MetaNetX MNXR95748
   Note: Included by getModelFromHomology

2. aldehyde dehydrogenase (acetaldehyde, NADP) (r_0173), EC 1.2.1.4
   acetaldehyde + H2O + NADP(+) → acetate + 2 H+ + NADPH  (cytoplasm)
   Genes: RHTO_04310 or RHTO_04425 or RHTO_05838
   Rhea 25298; KEGG R00711; MetaNetX MNXR95750
   Note: Included by getModelFromHomology

3. aldehyde dehydrogenase (acetylaldehyde, NAD) (r_0174), EC 1.2.1.5
   acetaldehyde + H2O + NAD → acetate + 2 H+ + NADH  (mitochondrion)
   Genes: RHTO_02062 or RHTO_04310 or RHTO_04425 or RHTO_05838
   Rhea 25294; KEGG R00710; MetaNetX MNXR95749
   Note: Included by getModelFromHomology

4. aldehyde dehydrogenase (acetylaldehyde, NADP) (r_0175), EC 1.2.1.5
   acetaldehyde + H2O + NADP(+) → acetate + 2 H+ + NADPH  (mitochondrion)
   Genes: RHTO_02062 or RHTO_04310 or RHTO_04425 or RHTO_05838
   Rhea 25298; KEGG R00711; MetaNetX MNXR95750
   Note: Included by getModelFromHomology

5. aldehyde dehydrogenase (indole-3-acetaldehyde, NAD) (r_0176), EC 1.2.1.5
   H2O + indol-3-ylacetaldehyde + NAD → 2 H+ + indole-3-acetate + NADH  (mitochondrion)
   Genes: RHTO_02062 or RHTO_04310 or RHTO_04425 or RHTO_05838
   Rhea 30867; KEGG R02678; MetaNetX MNXR95744
   Note: Included by getModelFromHomology

6. aldehyde dehydrogenase (indole-3-acetaldehyde, NADP) (r_0177), EC 1.2.1.4
   H2O + indol-3-ylacetaldehyde + NADP(+) → 2 H+ + indole-3-acetate + NADPH  (cytoplasm)
   Genes: RHTO_04310 or RHTO_04425 or RHTO_05838
   MetaNetX MNXR95746
   Note: Included by getModelFromHomology

7. aldehyde dehydrogenase (indole-3-acetaldehyde, NADP) (r_0178), EC 1.2.1.5
   H2O + indol-3-ylacetaldehyde + NADP(+) → 2 H+ + indole-3-acetate + NADPH  (mitochondrion)
   Genes: RHTO_02062 or RHTO_04310 or RHTO_04425 or RHTO_05838
   MetaNetX MNXR95746
   Note: Included by getModelFromHomology

8. aldehyde dehydrogenase (phenylacetaldehyde, NAD) (r_0185), EC 1.2.1.3
   H2O + NAD + phenylacetaldehyde → 2 H+ + NADH + phenylacetic acid  (cytoplasm)
   Genes: RHTO_04310 or RHTO_04425 or RHTO_05838
   Rhea 21392; KEGG R02536; MetaNetX MNXR95743;MNXR141948
   Note: Included by getModelFromHomology

9. Aminobutyraldehyde dehydrogenase (r_0201), EC 1.2.1.5
   4-aminobutanal + H2O + NAD → gamma-aminobutyrate + 2 H+ + NADH  (mitochondrion)
   Genes: RHTO_02062 or RHTO_04310 or RHTO_04425 or RHTO_05838
   Rhea 19105; KEGG R02549; MetaNetX MNXR95191
   Note: Included by getModelFromHomology

10. ATP phosphoribosyltransferase (r_0225), EC 2.4.2.17
   ATP + PRPP → 5-phosphoribosyl-ATP + diphosphate  (cytoplasm)
   Genes: RHTO_07750
   Rhea 18473; KEGG R01071; MetaNetX MNXR96132;MNXR139023
   Note: Included by getModelFromHomology

11. phosphoribosyl-ATP pyrophosphatase (r_0910), EC 1.1.1.23, 3.5.4.19, 3.6.1.31
   5-phosphoribosyl-ATP + H2O → 1-(5-phosphoribosyl)-5'-AMP + diphosphate + H+  (cytoplasm)
   Genes: RHTO_00514 or RHTO_00518
   Rhea 22828; KEGG R04035; MetaNetX MNXR103155;MNXR139237
   Note: Included by getModelFromHomology

12. phosphoribosyl-AMP cyclohydrolase (r_0909), EC 1.1.1.23, 3.5.4.19, 3.6.1.31
   1-(5-phosphoribosyl)-5'-AMP + H2O → 1-(5-phospho-D-ribosyl)-5-[(5-phospho-D-ribosylamino)methylideneamino]imidazole-4-carboxamide  (cytoplasm)
   Genes: RHTO_00514 or RHTO_00518
   Rhea 20049; KEGG R04037; MetaNetX MNXR103154
   Note: Included by getModelFromHomology

13. 1-(5-phosphoribosyl)-5-[(5-phosphoribosylamino)methylideneamino)imidazole-4-carboxamide isomerase (r_0007), EC 5.3.1.16
   1-(5-phospho-D-ribosyl)-5-[(5-phospho-D-ribosylamino)methylideneamino]imidazole-4-carboxamide → 5-[(5-phospho-1-deoxy-D-ribulos-1-ylamino)methylideneamino]-1-(5-phospho-D-ribosyl)imidazole-4-carboxamide  (cytoplasm)
   Genes: RHTO_00551
   Rhea 15469; KEGG R04640; MetaNetX MNXR103169
   Note: Included by getModelFromHomology

14. Imidazole-glycerol-3-phosphate synthase (r_0563), EC 2.4.2.-, 4.1.3.-
   5-[(5-phospho-1-deoxy-D-ribulos-1-ylamino)methylideneamino]-1-(5-phospho-D-ribosyl)imidazole-4-carboxamide + L-glutamine → AICAR + D-erythro-1-(imidazol-4-yl)glycerol 3-phosphate + H+ + L-glutamate  (cytoplasm)
   Genes: RHTO_00280
   Rhea 24793; KEGG R04558; MetaNetX MNXR100811
   Note: Included by getModelFromHomology

15. imidazoleglycerol-phosphate dehydratase (r_0564), EC 4.2.1.19
   D-erythro-1-(imidazol-4-yl)glycerol 3-phosphate → 3-(imidazol-4-yl)-2-oxopropyl dihydrogen phosphate + H2O  (cytoplasm)
   Genes: RHTO_02077
   Rhea 11040; KEGG R03457; MetaNetX MNXR100813
   Note: Included by getModelFromHomology

16. histidinol-phosphate transaminase (r_0538), EC 2.6.1.9
   3-(imidazol-4-yl)-2-oxopropyl dihydrogen phosphate + L-glutamate → 2-oxoglutarate + L-histidinol phosphate  (cytoplasm)
   Genes: RHTO_06254
   Rhea 23744; KEGG R03243; MetaNetX MNXR95852
   Note: Included by getModelFromHomology

17. histidinol-phosphatase (r_0537), EC 3.1.3.15
   H2O + L-histidinol phosphate → L-histidinol + phosphate  (cytoplasm)
   Genes: RHTO_06924
   Rhea 14465; KEGG R03013; MetaNetX MNXR100642
   Note: Included by getModelFromHomology

18. histidinol dehydrogenase (r_0536), EC 1.1.1.23, 3.5.4.19, 3.6.1.31
   H2O + L-histidinol + 2 NAD → 3 H+ + L-histidine + 2 NADH  (cytoplasm)
   Genes: RHTO_00514 or RHTO_00518
   Rhea 20641; KEGG R01158; MetaNetX MNXR100587
   Note: Included by getModelFromHomology

19. acetaldehyde dehydrogenase (r_2116), EC 1.2.1.3
   acetaldehyde + H2O + NAD → acetate + H+ + NADH  (cytoplasm)
   Genes: RHTO0S_21e01882g or RHTO_02062 or RHTO_04310 or RHTO_04425 or RHTO_05680 or RHTO_05838
   Rhea 25294; KEGG R00710; MetaNetX MNXR95749
   Note: Included by getModelFromHomology

20. raffinose invertase (r_4042), EC 5.3.1.16
   raffinose → D-fructose + melibiose  (extracellular)
   Genes: RHTO_00551
   KEGG R02410;R06100; MetaNetX MNXR138738;MNXR139103
   Note: Included by getModelFromHomology